# Dioxin degradation - Nocardioides sp. Arc9.136
KEGG pathway nocr00621
Organism: Nocardioides sp. Arc9.136 (Prokaryotes > Bacteria > Actinomycetota > Nocardioides)
The steps and any description are KEGG's general ones. This genome's genes are matched to them by orthology.
Only part of this genome's gene assignments is listed here.
Class: Metabolism > Xenobiotics biodegradation and metabolism

Dioxins and dioxin-like compounds, including PCDDs, PCDFs and PCBs, are persistent organic pollutants (POPs) that are resistant to environmental degradation. However, POPs can be degraded by certain microorganisms with acquisition of a novel set of enzymes, such as biphenyl degradation by Paraburkholderia xenovorans LB400 involving four novel enzymes encoded in operon-like structures. DDT, another POP, and carbazol are also known to be degraded in similar pathways.

## Reactions
* 2-Hydroxy-2,4-pentadienoate => 4-Hydroxy-2-oxopentanoate. 2-Hydroxy-2,4-pentadienoate + H2O <=> 4-Hydroxy-2-oxopentanoate (R02601, EC 4.2.1.80). Catalysed by 2-keto-4-pentenoate hydratase: OSR43_13330.
* 4-Hydroxy-2-oxopentanoate => Pyruvate + Acetaldehyde. Acetaldehyde + Pyruvate <=> 4-Hydroxy-2-oxopentanoate (R00750, EC 4.1.3.39). Catalysed by 4-hydroxy 2-oxovalerate aldolase: dmpG (OSR43_09565).
* Acetaldehyde => Acetyl-CoA. Acetaldehyde + CoA + NAD+ <=> Acetyl-CoA + NADH + H+ (R00228, EC 1.2.1.10). Catalysed by acetaldehyde dehydrogenase: OSR43_09560.
